peptidoglycan recycling II in Pseudomonas mandelii
Subsystem of Pseudomonas_mandelii (AuReMe/HoloInteract), a genome-scale metabolic model of Pseudomonas mandelii. It holds 4 reactions and 6 genes.

1. UDP-N-acetylmuramate:L-alanyl-gamma-D-glutamyl- meso-diaminopimelate ligase
   UDP-N-acetyl-α-D-muramate + L-alanyl-γ-D-glutamyl-meso-diaminopimelate + ATP → H+ + UDP-N-acetyl-α-D-muramoyl-L-alanyl-γ-D-glutamyl-meso-2,6-diaminopimelate + ADP + phosphate  (cytosol)
   Genes: K3369_RS27725

2. N-acetylmuramoyl-L-alanine amidase
   GlcNAc-1,6-anhMurNAc-L-Ala-γ-D-Glu-DAP-D-Ala + H2O → N-acetyl-β-D-glucosamine-1,6-anhydro-N-acetyl-β-D-muramate + L-alanyl-γ-D-glutamyl-meso-2,6-diaminopimeloyl-D-alanine  (cytosol)
   Genes: (K3369_RS04955) or (K3369_RS01225) or (K3369_RS03540)

3. beta-N-acetylhexosaminidase
   N-acetyl-β-D-glucosamine-1,6-anhydro-N-acetyl-β-D-muramate + H2O → N-acetyl-β-D-glucosamine + 1,6-anhydro-N-acetyl-β-muramate  (cytosol)
   Genes: K3369_RS21415

4. anhydro-N-acetylmuramic acid kinase
   ATP + 1,6-anhydro-N-acetyl-β-muramate + H2O → N-acetyl-D-muramate 6-phosphate + ADP + H+  (cytosol)
   Genes: K3369_RS28345